Results_151006_Anaerobic_0.25_iMM904_NADcorrected_1127_FTHFLm_Rintala_Anaerobic (tlawrence3/Tasmanian-Devil): Glycine and Serine Metabolism
Organism: Saccharomyces cerevisiae S288C
5 reactions and 6 genes.
The model file names no subsystems; reactions are grouped by the subsystem or pathway that their identifiers have in BiGG, VMH, KEGG or MetaCyc, so a group may be only a fragment of its pathway.

- L Aspartate 4 semialdehyde + H + Nicotinamide adenine dinucleotide reduced => L_Homoserine + NAD+ in the cytosol. Homoserine dehydrogenase  NADH   irreversible (EC 1.1.1.3), encoded by HOM6 [YJR139C].
- 3 Phospho D glycerate + NAD+ => 3_Phosphohydroxypyruvate + H + Nicotinamide adenine dinucleotide reduced in the cytosol. Phosphoglycerate dehydrogenase (EC 1.1.1.95), encoded by SER3 [YER081W] or SER33 [YIL074C].
- 3_Phosphohydroxypyruvate + L_Glutamate => 2_Oxoglutarate + O Phospho L serine in the cytosol. Phosphoserine transaminase (EC 2.6.1.52), encoded by SER1 [YOR184W].
- H2O + O Phospho L serine => Phosphate + L_Serine in the cytosol. Phosphoserine phosphatase (L-serine) (EC 3.1.3.3), encoded by SER2 [YGR208W].
- L_Serine + 5 6 7 8 Tetrahydrofolate <=> Glycine + H2O + 5 10 Methylenetetrahydrofolate in the cytosol. Glycine hydroxymethyltransferase, reversible (EC 2.1.2.1), encoded by SHM2 [YLR058C].

Genes: SHM2, HOM6, SER3, SER33, SER1, SER2